AGORA2 Mycobacterium tuberculosis H37Rv: Unassigned
Organism: Mycobacterium tuberculosis H37Rv
5 reactions and 4 genes.
Reactions are grouped by the subsystem they have in other AGORA2 strains.

- ATP + proton + Propionate → Propinol adenylate + Diphosphate in the cytoplasm. Propanoate:CoA ligase (AMP-forming) irreversible, encoded by Mycobacterium_tuberculosis_H37Rv.RAST.CDS.4023.
- Propinol adenylate + Coenzyme A ⇌ AMP + proton + Propanoyl-CoA in the cytoplasm. Propinol Adenylate:Coa Ligase (AMP-Forming) Ec:6.2.1.17 Ec:6.2.1.1, encoded by Mycobacterium_tuberculosis_H37Rv.RAST.CDS.4023.
- ATP + D-glycerate → 3-Phospho-D-glycerate + ADP + proton in the cytoplasm. ATP:(R)-Glycerate 3-Phosphotransferase Ec:2.7.1.31, encoded by Mycobacterium_tuberculosis_H37Rv.RAST.CDS.2418.
- Isocitrate + Nicotinamide adenine dinucleotide phosphate ⇌ oxalatosuccinate(3-) + proton + Nicotinamide adenine dinucleotide phosphate - reduced in the cytoplasm. Isocitrate:NADP+ Oxidoreductase (Decarboxylating) Ec:1.1.1.42, encoded by Mycobacterium_tuberculosis_H37Rv.RAST.CDS.3674 or Mycobacterium_tuberculosis_H37Rv.RAST.CDS.73.
- oxalatosuccinate(3-) + proton → 2-Oxoglutarate + Carbon dioxide in the cytoplasm. Oxalosuccinate:NADP+ Oxidoreductase (Decarboxylating) Ec:1.1.1.42, encoded by Mycobacterium_tuberculosis_H37Rv.RAST.CDS.73 or Mycobacterium_tuberculosis_H37Rv.RAST.CDS.3674.

Genes: Mycobacterium_tuberculosis_H37Rv.RAST.CDS.73, Mycobacterium_tuberculosis_H37Rv.RAST.CDS.3674, Mycobacterium_tuberculosis_H37Rv.RAST.CDS.4023, Mycobacterium_tuberculosis_H37Rv.RAST.CDS.2418